B_wexlerae (DriesClose/Validation-PaRMMoSaHN): pyruvate fermentation to butanol II (engineered)
Organism: an organism or community that the file does not name
15 reactions and 4 genes.

1. Butanoyl-CoA:(acceptor) 2,3-oxidoreductase, EC 1.3.1.44
   H+ + NADH + Crotonyl-CoA -> NAD + Butyryl-CoA  (cytosol)
   Genes: KMAKEL_01520

2. butanal:NAD+ oxidoreductase (CoA-acylating), EC 1.2.1.57
   NAD + CoA + Butanal <-> H+ + NADH + Butyryl-CoA  (cytosol)
   Genes: KMAKEL_02460 or KMAKEL_11665

3. butanal:NADP+ oxidoreductase (CoA-acylating), EC 1.2.1.57
   NADP + CoA + Butanal <-> H+ + NADPH + Butyryl-CoA  (cytosol)
   Genes: KMAKEL_11665

4. (S)-3-Hydroxyhexadecanoyl-CoA:NAD+ oxidoreductase, EC 1.1.1.211
   NAD + (S)-3-Hydroxyhexadecanoyl-CoA <-> H+ + NADH + 3-Oxopalmitoyl-CoA  (cytosol)
   Genes: KMAKEL_15475

5. (S)-3-Hydroxydodecanoyl-CoA:NAD+ oxidoreductase, EC 1.1.1.211
   NAD + (S)-3-Hydroxydodecanoyl-CoA <-> H+ + NADH + 3-Oxododecanoyl-CoA  (cytosol)
   Genes: KMAKEL_15475

6. (S)-Hydroxydecanoyl-CoA:NAD+ oxidoreductase, EC 1.1.1.211
   NAD + (S)-Hydroxydecanoyl-CoA <-> H+ + NADH + 3-Oxodecanoyl-CoA  (cytosol)
   Genes: KMAKEL_15475

7. (S)-Hydroxyoctanoyl-CoA:NAD+ oxidoreductase, EC 1.1.1.211
   NAD + (S)-Hydroxyoctanoyl-CoA <-> H+ + NADH + 3-Oxooctanoyl-CoA  (cytosol)
   Genes: KMAKEL_15475

8. (S)-Hydroxyhexanoyl-CoA:NAD+ oxidoreductase, EC 1.1.1.211
   NAD + (S)-Hydroxyhexanoyl-CoA <-> H+ + NADH + 3-Oxohexanoyl-CoA  (cytosol)
   Genes: KMAKEL_15475

9. (3S)-3-Hydroxyacyl-CoA:NAD+ oxidoreductase, EC 1.1.1.211
   NAD + (S)-3-Hydroxyacyl-CoA <-> H+ + NADH + 3-Oxoacyl-CoA  (cytosol)
   Genes: KMAKEL_15475

10. (S)-3-Hydroxytetradecanoyl-CoA:NAD+ oxidoreductase, EC 1.1.1.211
   H+ + NADH + 3-Oxotetradecanoyl-CoA -> NAD + (S)-3-Hydroxytetradecanoyl-CoA  (cytosol)
   Genes: KMAKEL_15475

11. rxn07680, EC 1.1.1.211
   NAD + 3-Hydroxy-OPC8-CoA <-> H+ + NADH + 3-Oxo-OPC8-CoA  (cytosol)
   Genes: KMAKEL_15475

12. rxn07684, EC 1.1.1.211
   NAD + 3-Hydroxy-OPC6-CoA <-> H+ + NADH + 3-Oxo-OPC6-CoA  (cytosol)
   Genes: KMAKEL_15475

13. rxn07688, EC 1.1.1.211
   NAD + 3-Hydroxy-OPC4-CoA <-> H+ + NADH + 3-Oxo-OPC4-CoA  (cytosol)
   Genes: KMAKEL_15475

14. trans-2-hexenoyl-CoA  reductase (NAD+), EC 1.3.1.44
   H+ + NADH + (2E)-Hexenoyl-CoA -> NAD + Hexanoyl-CoA  (cytosol)
   Genes: KMAKEL_01520

15. trans-2-enoyl-CoA reductase (NAD+), EC 1.3.1.44
   H+ + NADH + 4-methylpent-2-enoyl-CoA -> NAD + 4-methylpentanoyl-CoA  (cytosol)
   Genes: KMAKEL_01520